Valine, leucine and isoleucine degradation - Rhodococcus sp. H-CA8f
KEGG pathway rhoh00280
Organism: Rhodococcus sp. H-CA8f (Prokaryotes > Bacteria > Actinomycetota > Rhodococcus)
Derived from the reference map by orthology, which does not show that the pathway is active here.
Only part of this genome's gene assignments is listed here.
Class: Metabolism > Amino acid metabolism

## Propanoyl-CoA metabolism, propanoyl-CoA => succinyl-CoA (module M00741, complete in this genome)
(1) Propanoyl-CoA => (S)-Methylmalonyl-CoA. ATP + Propanoyl-CoA + HCO3- <=> ADP + Orthophosphate + (S)-Methylmalonyl-CoA (R01859, EC 6.4.1.3). Catalysed by acetyl-CoA/propionyl-CoA/long-chain acyl-CoA carboxylase, biotin carboxylase, biotin carboxyl carrier protein: CPI83_18700; acetyl-CoA/propionyl-CoA carboxylase carboxyl transferase subunit: CPI83_11865; propionyl-CoA/long-chain acyl-CoA carboxylase carboxyl transferase subunit: CPI83_18650.
(2) (S)-Methylmalonyl-CoA <=> (R)-Methylmalonyl-CoA. (R)-Methylmalonyl-CoA <=> (S)-Methylmalonyl-CoA (R02765, EC 5.1.99.1). Catalysed by methylmalonyl-CoA/ethylmalonyl-CoA epimerase: mce (CPI83_10730).
(3) (R)-Methylmalonyl-CoA <=> Succinyl-CoA (R00833, EC 5.4.99.2). Catalysed by methylmalonyl-CoA mutase: CPI83_14620, mutA (CPI83_14625).

## Leucine degradation, leucine => acetoacetate + acetyl-CoA (module M00036, partly present)
(1) L-Leucine <=> 4-Methyl-2-oxopentanoate. L-Leucine + 2-Oxoglutarate <=> 4-Methyl-2-oxopentanoate + L-Glutamate (R01090, EC 2.6.1.42). Catalysed by branched-chain amino acid aminotransferase: CPI83_12205.
(2) 4-Methyl-2-oxopentanoate + Enzyme N6-(lipoyl)lysine => [Dihydrolipoyllysine-residue (2-methylpropanoyl)transferase] S-(3-methylbutanoyl)dihydrolipoyllysine. 4-Methyl-2-oxopentanoate + Thiamin diphosphate <=> 3-Methyl-1-hydroxybutyl-ThPP + CO2 (R07601, EC 1.2.4.4). Catalysed by 2-oxoisovalerate dehydrogenase E1 component subunit alpha: pdhA (CPI83_00375), pdhA (CPI83_10290); 2-oxoisovalerate dehydrogenase E1 component subunit beta: CPI83_00380, CPI83_10285. Then: 3-Methyl-1-hydroxybutyl-ThPP + Enzyme N6-(lipoyl)lysine <=> [Dihydrolipoyllysine-residue (2-methylpropanoyl)transferase] S-(3-methylbutanoyl)dihydrolipoyllysine + Thiamin diphosphate (R07602, EC 1.2.4.4). Catalysed by 2-oxoisovalerate dehydrogenase E1 component subunit alpha: pdhA; 2-oxoisovalerate dehydrogenase E1 component subunit beta: CPI83_00380, CPI83_10285.
(3) [Dihydrolipoyllysine-residue (2-methylpropanoyl)transferase] S-(3-methylbutanoyl)dihydrolipoyllysine => 3-Methylbutanoyl-CoA + Enzyme N6-(dihydrolipoyl)lysine. 3-Methylbutanoyl-CoA + Enzyme N6-(dihydrolipoyl)lysine <=> CoA + [Dihydrolipoyllysine-residue (2-methylpropanoyl)transferase] S-(3-methylbutanoyl)dihydrolipoyllysine (R04097, EC 2.3.1.168). Catalysed by 2-oxoisovalerate dehydrogenase E2 component (dihydrolipoyl transacylase): CPI83_00385, CPI83_10280.
(4) Enzyme N6-(dihydrolipoyl)lysine => Enzyme N6-(lipoyl)lysine. Enzyme N6-(dihydrolipoyl)lysine + NAD+ <=> Enzyme N6-(lipoyl)lysine + NADH + H+ (R07618, EC 1.8.1.4). Catalysed by dihydrolipoyl dehydrogenase: lpdA (CPI83_00390), lpdA (CPI83_05145), lpdA (CPI83_07300), lpdA (CPI83_21485).
(5) From the product of step 3: 3-Methylbutanoyl-CoA => 3-Methylcrotonyl-CoA. 3-Methylbutanoyl-CoA + FAD <=> 3-Methylcrotonyl-CoA + FADH2 (R04095, EC 1.3.8.7). Catalysed by acyl-CoA dehydrogenase: CPI83_02765, CPI83_04135, CPI83_05185, CPI83_05675, CPI83_08715, CPI83_16790, CPI83_18085, CPI83_20405, CPI83_26765, CPI83_27855.
(6) 3-Methylcrotonyl-CoA => 3-Methylglutaconyl-CoA. ATP + 3-Methylcrotonyl-CoA + HCO3- <=> ADP + Orthophosphate + 3-Methylglutaconyl-CoA (R04138, EC 6.4.1.4). Catalysed by 3-methylcrotonyl-CoA carboxylase alpha subunit: CPI83_20020; 3-methylcrotonyl-CoA carboxylase beta subunit: CPI83_20025, CPI83_23060.
(7) 3-Methylglutaconyl-CoA <=> (S)-3-Hydroxy-3-methylglutaryl-CoA. Reaction R02085.
(8) (S)-3-Hydroxy-3-methylglutaryl-CoA => Acetoacetate. (S)-3-Hydroxy-3-methylglutaryl-CoA <=> Acetyl-CoA + Acetoacetate (R01360, EC 4.1.3.4). Catalysed by hydroxymethylglutaryl-CoA lyase: CPI83_12770, CPI83_26730.

## Further reactions
- L-Leucine <=> 4-Methyl-2-oxopentanoate. L-Leucine + H2O + NAD+ <=> 4-Methyl-2-oxopentanoate + Ammonia + NADH + H+ (R01088, EC 1.4.1.9). Catalysed by leucine dehydrogenase: CPI83_00395.
- 3-Methyl-2-oxobutanoic acid + Thiamin diphosphate => 2-Methyl-1-hydroxypropyl-ThPP. 3-Methyl-2-oxobutanoic acid + Thiamin diphosphate <=> 2-Methyl-1-hydroxypropyl-ThPP + CO2 (R07599, EC 1.2.4.4). Catalysed by 2-oxoisovalerate dehydrogenase E1 component subunit alpha: pdhA; 2-oxoisovalerate dehydrogenase E1 component subunit beta: CPI83_00380, CPI83_10285.
- 2-Methyl-1-hydroxypropyl-ThPP + Enzyme N6-(lipoyl)lysine <=> [Dihydrolipoyllysine-residue (2-methylpropanoyl)transferase] S-(2-methylpropanoyl)dihydrolipoyllysine + Thiamin diphosphate (R07600, EC 1.2.4.4). Catalysed by 2-oxoisovalerate dehydrogenase E1 component subunit alpha: pdhA; 2-oxoisovalerate dehydrogenase E1 component subunit beta: CPI83_00380, CPI83_10285.
- (S)-3-Methyl-2-oxopentanoic acid + Thiamin diphosphate => 2-Methyl-1-hydroxybutyl-ThPP. (S)-3-Methyl-2-oxopentanoic acid + Thiamin diphosphate <=> 2-Methyl-1-hydroxybutyl-ThPP + CO2 (R07603, EC 1.2.4.4). Catalysed by 2-oxoisovalerate dehydrogenase E1 component subunit alpha: pdhA; 2-oxoisovalerate dehydrogenase E1 component subunit beta: CPI83_00380, CPI83_10285.
- Enzyme N6-(lipoyl)lysine + 2-Methyl-1-hydroxybutyl-ThPP => [Dihydrolipoyllysine-residue (2-methylpropanoyl)transferase] S-(2-methylbutanoyl)dihydrolipoyllysine + Thiamin diphosphate. 2-Methyl-1-hydroxybutyl-ThPP + Enzyme N6-(lipoyl)lysine <=> [Dihydrolipoyllysine-residue (2-methylpropanoyl)transferase] S-(2-methylbutanoyl)dihydrolipoyllysine + Thiamin diphosphate (R07604, EC 1.2.4.4). Catalysed by 2-oxoisovalerate dehydrogenase E1 component subunit alpha: pdhA; 2-oxoisovalerate dehydrogenase E1 component subunit beta: CPI83_00380, CPI83_10285.
- [Dihydrolipoyllysine-residue (2-methylpropanoyl)transferase] S-(2-methylbutanoyl)dihydrolipoyllysine => (S)-2-Methylbutanoyl-CoA + Enzyme N6-(dihydrolipoyl)lysine. (S)-2-Methylbutanoyl-CoA + Enzyme N6-(dihydrolipoyl)lysine <=> CoA + [Dihydrolipoyllysine-residue (2-methylpropanoyl)transferase] S-(2-methylbutanoyl)dihydrolipoyllysine (R03174, EC 2.3.1.168). Catalysed by 2-oxoisovalerate dehydrogenase E2 component (dihydrolipoyl transacylase): CPI83_00385, CPI83_10280.
- (S)-2-Methylbutanoyl-CoA => 2-Methylbut-2-enoyl-CoA. (S)-2-Methylbutanoyl-CoA + Acceptor <=> 2-Methylbut-2-enoyl-CoA + Reduced acceptor (R03172, EC 1.3.8.5, 1.3.8.7). Catalysed by acyl-CoA dehydrogenase: CPI83_02765, CPI83_04135, CPI83_05185, CPI83_05675, CPI83_08715, CPI83_16790, CPI83_18085, CPI83_20405, CPI83_26765, CPI83_27855; short-chain 2-methylacyl-CoA dehydrogenase: CPI83_20015.
- 2-Methylbut-2-enoyl-CoA => (2S,3S)-3-Hydroxy-2-methylbutanoyl-CoA. (2S,3S)-3-Hydroxy-2-methylbutanoyl-CoA <=> 2-Methylbut-2-enoyl-CoA + H2O (R04204, EC 4.2.1.17). Catalysed by enoyl-CoA hydratase: CPI83_10435, CPI83_17745; 3-hydroxyacyl-CoA dehydrogenase / enoyl-CoA hydratase / 3-hydroxybutyryl-CoA epimerase: CPI83_26950.
- (2S,3S)-3-Hydroxy-2-methylbutanoyl-CoA <=> 2-Methylacetoacetyl-CoA. (2S,3S)-3-Hydroxy-2-methylbutanoyl-CoA + NAD+ <=> 2-Methylacetoacetyl-CoA + NADH + H+ (R04203, EC 1.1.1.35). Catalysed by 3-hydroxyacyl-CoA dehydrogenase / enoyl-CoA hydratase / 3-hydroxybutyryl-CoA epimerase: CPI83_26950.
- 2-Methylacetoacetyl-CoA => Propanoyl-CoA + Acetyl-CoA. Propanoyl-CoA + Acetyl-CoA <=> CoA + 2-Methylacetoacetyl-CoA (R00927, EC 2.3.1.16). Catalysed by acetyl-CoA acyltransferase: CPI83_02080, CPI83_02800, CPI83_04370, CPI83_04815, CPI83_04825, CPI83_15695, CPI83_22075, CPI83_24615, CPI83_24780, CPI83_28180.
- Acetyl-CoA <=> Acetoacetyl-CoA. 2 Acetyl-CoA <=> CoA + Acetoacetyl-CoA (R00238, EC 2.3.1.16, 2.3.1.9). Catalysed by acetyl-CoA C-acetyltransferase: CPI83_03795, CPI83_04300, CPI83_04415, CPI83_07760, CPI83_07765, CPI83_08490, CPI83_08930, CPI83_10735, CPI83_23240, CPI83_23665, CPI83_24590, CPI83_26850, CPI83_26955, CPI83_27860; acetyl-CoA acyltransferase: CPI83_02080, CPI83_02800, CPI83_04370, CPI83_04815, CPI83_04825, CPI83_15695, CPI83_22075, CPI83_24615, CPI83_24780, CPI83_28180.
- [Dihydrolipoyllysine-residue (2-methylpropanoyl)transferase] S-(2-methylpropanoyl)dihydrolipoyllysine => 2-Methylpropanoyl-CoA + Enzyme N6-(dihydrolipoyl)lysine. 2-Methylpropanoyl-CoA + Enzyme N6-(dihydrolipoyl)lysine <=> CoA + [Dihydrolipoyllysine-residue (2-methylpropanoyl)transferase] S-(2-methylpropanoyl)dihydrolipoyllysine (R02662, EC 2.3.1.168). Catalysed by 2-oxoisovalerate dehydrogenase E2 component (dihydrolipoyl transacylase): CPI83_00385, CPI83_10280.
- 2-Methylpropanoyl-CoA => 2-Methylprop-2-enoyl-CoA. 2-Methylpropanoyl-CoA + Acceptor <=> 2-Methylprop-2-enoyl-CoA + Reduced acceptor (R02661, EC 1.3.8.5, 1.3.8.7). Catalysed by acyl-CoA dehydrogenase: CPI83_02765, CPI83_04135, CPI83_05185, CPI83_05675, CPI83_08715, CPI83_16790, CPI83_18085, CPI83_20405, CPI83_26765, CPI83_27855; short-chain 2-methylacyl-CoA dehydrogenase: CPI83_20015.
- 2-Methylprop-2-enoyl-CoA => (S)-3-Hydroxyisobutyryl-CoA. 2-Methylprop-2-enoyl-CoA + H2O <=> (S)-3-Hydroxyisobutyryl-CoA (R04224, EC 4.2.1.17). Catalysed by enoyl-CoA hydratase: CPI83_10435, CPI83_17745; 3-hydroxyacyl-CoA dehydrogenase / enoyl-CoA hydratase / 3-hydroxybutyryl-CoA epimerase: CPI83_26950.
- (S)-3-Hydroxyisobutyrate <=> (S)-Methylmalonate semialdehyde. (S)-3-Hydroxyisobutyrate + NAD+ <=> (S)-Methylmalonate semialdehyde + NADH + H+ (R05066, EC 1.1.1.31). Catalysed by 3-hydroxyisobutyrate dehydrogenase: mmsB (CPI83_10430).
- (S)-Methylmalonate semialdehyde => Methylmalonate. (S)-Methylmalonate semialdehyde + NAD+ + H2O <=> Methylmalonate + NADH + H+ (R03869, EC 1.2.1.3). Catalysed by aldehyde dehydrogenase (NAD+): CPI83_13165, CPI83_23760, CPI83_26290.
- 3-Methylcrotonyl-CoA <=> 3-Hydroxyisovaleryl-CoA. 3-Hydroxyisovaleryl-CoA <=> 3-Methylcrotonyl-CoA + H2O (R04137, EC 4.2.1.17). Catalysed by enoyl-CoA hydratase: CPI83_10435, CPI83_17745; 3-hydroxyacyl-CoA dehydrogenase / enoyl-CoA hydratase / 3-hydroxybutyryl-CoA epimerase: CPI83_26950.
- Acetoacetate <=> Acetoacetyl-CoA. Succinyl-CoA + Acetoacetate <=> Succinate + Acetoacetyl-CoA (R00410, EC 2.8.3.5). Catalysed by 3-oxoacid CoA-transferase subunit A: CPI83_03825, CPI83_20000, CPI83_23230; 3-oxoacid CoA-transferase subunit B: CPI83_03830, CPI83_19995, CPI83_23235.
- L-Valine <=> 3-Methyl-2-oxobutanoic acid. L-Valine + 2-Oxoglutarate <=> 3-Methyl-2-oxobutanoic acid + L-Glutamate (R01214, EC 2.6.1.42). Catalysed by branched-chain amino acid aminotransferase: CPI83_12205.
- L-Valine <=> 3-Methyl-2-oxobutanoic acid. L-Valine + H2O + NAD+ <=> 3-Methyl-2-oxobutanoic acid + Ammonia + NADH + H+ (R01434, EC 1.4.1.23, 1.4.1.9). Catalysed by leucine dehydrogenase: CPI83_00395; valine dehydrogenase (NAD+): CPI83_10165.
- 2-Methyl-3-oxopropanoate => Propanoyl-CoA. 2-Methyl-3-oxopropanoate + CoA + NAD+ <=> Propanoyl-CoA + CO2 + NADH + H+ (R00922, EC 1.2.1.27). Catalysed by malonate-semialdehyde dehydrogenase (acetylating) / methylmalonate-semialdehyde dehydrogenase: mmsA (CPI83_04070), mmsA (CPI83_10415), mmsA (CPI83_19150).
- L-Isoleucine <=> (S)-3-Methyl-2-oxopentanoic acid. L-Isoleucine + 2-Oxoglutarate <=> (S)-3-Methyl-2-oxopentanoic acid + L-Glutamate (R02199, EC 2.6.1.42). Catalysed by branched-chain amino acid aminotransferase: CPI83_12205.
- L-3-Aminoisobutanoate <=> (S)-Methylmalonate semialdehyde. L-3-Aminoisobutanoate + 2-Oxoglutarate <=> (S)-Methylmalonate semialdehyde + L-Glutamate (R04188, EC 2.6.1.22). Catalysed by 4-aminobutyrate aminotransferase / (S)-3-amino-2-methylpropionate transaminase / 5-aminovalerate transaminase: gabT (CPI83_02390), gabT (CPI83_25975).

## Modules complete in this genome
- Propanoyl-CoA metabolism, propanoyl-CoA => succinyl-CoA (M00741)
